Organism: Homo sapiens
Category: Metabolite Pathway / Metabolic

## Summary
A triglyceride (TG, triacylglycerol, TAG, or triacylglyceride) is an ester derived from glycerol and three fatty acids. Triglycerides are the main constituents of body fat in humans and other animals, as well as vegetable fat. They are also present in the blood to enable the bidirectional transference of adipose fat and blood glucose from the liver, and are a major component of human skin oils. (Wikipedia) De novo biosynthesis of triglycerides is also known as the phosphatidic acid pathway, and it is mainly associated with the liver and adipose tissue. All membrane-localized enzymes are coloured dark green in the image. First, dihydroxyacetone phosphate (or glycerone phosphate) from glycolysis is used by the cytosolic enzyme glycerol-3-phosphate dehydrogenase [NAD(+)] to synthesize sn-glycerol 3-phosphate. Second, the mitochondrial outer membrane enzyme glycerol-3-phosphate acyltransferase esterifies an acyl-group to the sn-1 position of sn-glycerol 3-phosphate to form 1-acyl-sn-glycerol 3-phosphate (lysophosphatidic acid or LPA). The next three steps are localized to the endoplasmic reticulum membrane. The enzyme 1-acyl-sn-glycerol-3-phosphate acyltransferase converts LPA into phosphatidic acid (1,2-diacyl-sn-glycerol 3-phosphate) by esterifying an acyl-group to the sn-2 position of the glycerol backbone. Next, magnesium-dependent phosphatidate phosphatase catalyzes the conversion of phosphatidic acid into diacylglycerol. Last, the enzyme diacylglycerol O-acyltransferase synthesizes triacylglycerol from diacylglycerol and a fatty acyl-CoA.

## Proteins
Glycerol-3-phosphate acyltransferase 1, mitochondrial (GPAM, Q9HCL2); Glycerol-3-phosphate dehydrogenase [NAD(+)], cytoplasmic (GPD1, P21695); 1-acyl-sn-glycerol-3-phosphate acyltransferase alpha (AGPAT1, Q99943); Diacylglycerol O-acyltransferase 1 (DGAT1, O75907); Phosphatidate phosphatase LPIN1 (LPIN1, Q14693)

## Metabolites
Coenzyme A; DG(18:1(11Z)/20:3(8Z,11Z,14Z)/0:0); Dihomo-gamma-Linolenoyl-CoA; Dihydroxyacetone phosphate; Glycerol 3-phosphate; Hydrogen Ion; LPA(18:1(11Z)/0:0); NAD; NADH; PA(18:1(11Z)/20:3(8Z,11Z,14Z)); Phosphate; TG(18:1(11Z)/20:3(8Z,11Z,14Z)/18:3(9Z,12Z,15Z)); Water; alpha-Linolenoyl-CoA; cis-Vaccenoyl-CoA

## Reactions and transport
1. NADH + Dihydroxyacetone phosphate + Hydrogen Ion => NAD + Glycerol 3-phosphate; catalyst: Glycerol-3-phosphate dehydrogenase [NAD(+)], cytoplasmic (GPD1)
2. Glycerol 3-phosphate + cis-Vaccenoyl-CoA => Coenzyme A + LPA(18:1(11Z)/0:0); catalyst: Glycerol-3-phosphate acyltransferase 1, mitochondrial (GPAM)
3. Dihomo-gamma-Linolenoyl-CoA + LPA(18:1(11Z)/0:0) => Coenzyme A + PA(18:1(11Z)/20:3(8Z,11Z,14Z)); catalyst: 1-acyl-sn-glycerol-3-phosphate acyltransferase alpha (AGPAT1)
4. Water + PA(18:1(11Z)/20:3(8Z,11Z,14Z)) => DG(18:1(11Z)/20:3(8Z,11Z,14Z)/0:0) + Phosphate; catalyst: Phosphatidate phosphatase LPIN1 (LPIN1)
5. alpha-Linolenoyl-CoA + DG(18:1(11Z)/20:3(8Z,11Z,14Z)/0:0) => Coenzyme A + TG(18:1(11Z)/20:3(8Z,11Z,14Z)/18:3(9Z,12Z,15Z)); catalyst: Diacylglycerol O-acyltransferase 1 (DGAT1)

## Linked pathways
Glycolysis via Dihydroxyacetone phosphate

## References
PMID 18238778, PMID 21873652, PMID 16214399, PMID 8944226, PMID 24549054, PMID 7772607, PMID 14702039, PMID 17974005

Pathway: De Novo Triacylglycerol Biosynthesis TG(18:1(11Z)/20:3(8Z,11Z,14Z)/18:3(9Z,12Z,15Z)) (SMP0033093, PW033995)